Streptomycin biosynthesis in Streptococcus mitis
Subsystem of 28037.232 (emmamglass/PATHGENN), a genome-scale metabolic model of Streptococcus mitis. It holds 6 reactions and 9 genes.
The model file names no subsystems; reactions are grouped by the subsystem or pathway that their identifiers have in BiGG, VMH, KEGG or MetaCyc, so a group may be only a fragment of its pathway.
The model names genes by KEGG entries, such as spx:SPG_0325. These are probably homologs, not this organism's own genes.

reaction | equation | compartment | EC | gene rule | PMID
rxn33715_c: Dttp:Alpha-D-Glucose-1-Phosphate Thymidylyltransferase | TTP + Glucose-1-phosphate ⇌ dTDPglucose + PPi | cytosol | 2.7.7.24 | spx:SPG_0325 | -
rxn33182_c: Dtdp-Glucose 4,6-Dehydratase | dTDPglucose → dTDP-4-oxo-6-deoxy-D-glucose + H2O | cytosol | 4.2.1.46 | spd:SPD_0330 | -
rxn02000_c: dTDP-4-dehydro-6-deoxy-D-glucose 3,5-epimerase | dTDP-4-oxo-6-deoxy-D-glucose ⇌ dTDP-4-oxo-L-rhamnose | cytosol | 5.1.3.13 | spx:SPG_0326 | -
rxn32259_c: Dtdp-4-Dehydrorhamnose Reductase | dTDP-4-oxo-L-rhamnose + NADPH + H+ ⇌ dTDP-rhamnose + NADP | cytosol | 1.1.1.133 | spd:SPD_0331 | -
rxn34232_c: Hexokinase | D-Glucose + ATP ⇌ ADP + H+ + D-glucose-6-phosphate | cytosol | 2.7.1.1, 2.7.1.2 | sgw:D7D53_05565 or fmo:C4N19_01680 or myl:C3E77_01360 or cbe:Cbei_4565 | -
rxn28001_c: Myo-Inositol-1(Or 4)-Monophosphatase | Inositol 3-phosphate + H2O → Phosphate + L-Inositol | cytosol | 3.1.3.25 | spv:SPH_1534 | -

Genes: spx:SPG_0325, sgw:D7D53_05565, fmo:C4N19_01680, myl:C3E77_01360, cbe:Cbei_4565, spd:SPD_0331, spd:SPD_0330, spv:SPH_1534, spx:SPG_0326